Gut microbiome atlas model msp_0478: Amino sugar and nucleotide sugar metabolism
Organism: [Clostridium] phoceensis (metagenomic species pangenome msp_0478)
18 reactions.
The model file names no subsystems; reactions are grouped by the subsystem or pathway that their identifiers have in BiGG, VMH, KEGG or MetaCyc, so a group may be only a fragment of its pathway.

1. Hexosaminidase, EC 3.2.1.52
   H2O + Chitobiose → 2 N-Acetyl-D-glucosamine  (cytosol)

2. ATP:N-acetyl-D-glucosamine 6-phosphotransferase, EC 2.7.1.59
   ATP + N-Acetyl-D-glucosamine → ADP + N-Acetyl-D-glucosamine 6-phosphate  (cytosol)

3. N-Acetyl-D-glucosamine-6-phosphate amidohydrolase, EC 3.5.1.25
   H2O + N-Acetyl-D-glucosamine 6-phosphate → Acetate + D-Glucosamine phosphate  (cytosol)

4. D-Glucosamine-6-phosphate ketol-isomerase(deaminating), EC 3.5.99.6
   H2O + D-Glucosamine phosphate ⇌ NH3 + D-fructose-6-phosphate  (cytosol)

5. D-Glucosamine 1-phosphate 1,6-phosphomutase, EC 5.4.2.10, 5.4.2.2
   D-Glucosamine1-phosphate ⇌ D-Glucosamine phosphate  (cytosol)

6. N-Acyl-D-glucosamine 2-epimerase, EC 5.1.3.8
   N-Acetyl-D-glucosamine ⇌ N-Acetyl-D-mannosamine  (cytosol)

7. N-Acetylneuraminate pyruvate-lyase, EC 4.1.3.3
   Neu5Ac ⇌ Pyruvate + N-Acetyl-D-mannosamine  (cytosol)

8. CTP:N-acylneuraminate cytidylyltransferase, EC 2.7.7.43
   CTP + Neu5Ac → PPi + CMP-N-acetylneuraminate  (cytosol)

9. ATP:D-glucosamine phosphotransferase, EC 2.7.1.1, 2.7.1.8
   ATP + GLUM → ADP + D-Glucosamine phosphate  (cytosol)

10. CDPglucose 4,6-hydro-lyase, EC 4.2.1.45
   CDP-glucose → H2O + CDP-4-dehydro-6-deoxy-D-glucose  (cytosol)

11. CTP:N-acylneuraminate cytidylyltransferase, EC 2.7.7.43
   CTP + NeuNGc → PPi + CMP-NeuNGc  (cytosol)

12. Acetyl-CoA:D-glucosamine-1-phosphate N-acetyltransferase, EC 2.3.1.157, 2.3.1.4
   Acetyl-CoA + D-Glucosamine1-phosphate → CoA + H+ + N-Acetyl-D-glucosamine1-phosphate  (cytosol)

13. UTP:N-acetyl-alpha-D-glucosamine-1-phosphate uridylyltransferase, EC 2.7.7.23
   UTP + N-Acetyl-D-glucosamine1-phosphate ⇌ PPi + UDP-N-acetylglucosamine  (cytosol)

14. UDP-N-acetyl-D-glucosamine 2-epimerase, EC 5.1.3.14
   UDP-N-acetylglucosamine ⇌ UDP-N-acetyl-D-mannosamine  (cytosol)

15. rxn01953, EC 3.1.4.-, 5.1.3.14
   H2O + UDP-N-acetyl-D-mannosamine → UDP + N-Acetyl-D-mannosamine  (cytosol)

16. Phosphoenolpyruvate:UDP-N-acetyl-D-glucosamine, EC 2.5.1.7
   UDP-N-acetylglucosamine + Phosphoenolpyruvate ⇌ Phosphate + H+ + UDP-N-acetylglucosamine enolpyruvate  (cytosol)

17. UDP-N-acetylmuramate:NADP+ oxidoreductase, EC 1.1.1.158
   NADH + H+ + UDP-N-acetylglucosamine enolpyruvate → NAD + UDP-MurNAc  (cytosol)

18. UDP-N-acetylmuramate:NADP+ oxidoreductase, EC 1.1.1.158
   NADPH + H+ + UDP-N-acetylglucosamine enolpyruvate → NADP + UDP-MurNAc  (cytosol)